Lactobacillus brevis strain Q (Tjmoutinho/Lactobacillus): beta-Alanine metabolism
Organism: Levilactobacillus brevis
3 reactions and 4 genes.
The model file names no subsystems; reactions are grouped by the subsystem or pathway that their identifiers have in BiGG, VMH, KEGG or MetaCyc, so a group may be only a fragment of its pathway.

reaction | equation | compartment | EC | gene rule | PMID
N-Acetyl-beta-alanine amidohydrolase | H2O + N-Acetyl-beta-alanine <-> Acetate + beta-Alanine | cytosol | 3.5.1.21 | 1580_._134_._peg_._933 | -
3-aminopropanal:NAD+ oxidoreductase | NADH + 2 H+ + beta-Alanine <-> H2O + NAD + 3-Aminopropanal | cytosol | 1.2.1.-, 1.2.1.19, 1.2.1.3 | 1580_._134_._peg_._1757 | -
L-aspartate 1-carboxy-lyase (beta-alanine-forming) | L-Aspartate + H+ -> CO2 + beta-Alanine | cytosol | 4.1.1.11, 4.1.1.15 | 1580_._134_._peg_._2591 or 1580_._134_._peg_._275 | -

Genes: 1580_._134_._peg_._933, 1580_._134_._peg_._2591, 1580_._134_._peg_._275, 1580_._134_._peg_._1757